AGORA2 Escherichia coli KTE51: Terpenoid backbone biosynthesis
Organism: Escherichia coli KTE51
20 reactions and 16 genes.

1. 1-deoxy-D-xylulose 5-phosphate synthase, EC 4.1.3.37
   Glyceraldehyde 3-phosphate + H+ + Pyruvate → CO2 + 1-deoxy-D-xylulose 5-phosphate  (cytosol)
   Genes: 1182658.3.1029.peg

2. 1-deoxy-D-xylulose reductoisomerase, reversible, EC 1.1.1.267
   1-deoxy-D-xylulose 5-phosphate + H+ + NADPH ⇌ 2-C-methyl-D-erythritol 4-phosphate + NADP+  (cytosol)
   Genes: A1SA_RS13320 or WP_000811923.1

3. 2-C-methyl-D-erythritol 4-phosphate cytidylyltransferase, EC 2.7.7.60
   2-C-methyl-D-erythritol 4-phosphate + CTP + H+ → 4-(cytidine 5-diphospho)-2-C-methyl-D-erythritol + Diphosphate  (cytosol)
   Genes: A1SA_RS23025 or WP_000246138.1

4. 4-(cytidine 5-diphospho)-2-C-methyl-D-erythritol kinase, EC 2.7.1.148
   4-(cytidine 5-diphospho)-2-C-methyl-D-erythritol + ATP → 2-phospho-4-(cytidine 5-diphospho)-2-C-methyl-D-erythritol + ADP + H+  (cytosol)
   Genes: A1SA_RS07625

5. 2-C-methyl-D-erythritol 2,4-cyclodiphosphate synthase, EC 4.6.1.12
   2-phospho-4-(cytidine 5-diphospho)-2-C-methyl-D-erythritol → 2-C-methyl-D-erythritol 2,4-cyclodiphosphate + CMP  (cytosol)
   Genes: A1SA_RS23030 or WP_001219242.1

6. 2C-methyl-D-erythritol 2,4 cyclodiphosphate dehydratase, EC 1.17.7.1
   2-C-methyl-D-erythritol 2,4-cyclodiphosphate + NADH → 1-hydroxy-2-methyl-2-(E)-butenyl 4-diphosphate + H2O + NAD+  (cytosol)
   Genes: A1SA_RS00375

7. 1-hydroxy-2-methyl-2-(E)-butenyl 4-diphosphate reductase (dmpp), EC 1.17.1.2
   1-hydroxy-2-methyl-2-(E)-butenyl 4-diphosphate + H+ + NADH → Dimethylallyl diphosphate + H2O + NAD+  (cytosol)
   Genes: WP_001166395.1 or A1SA_RS14020

8. Dimethylallyl-diphosphate:aspulvinone-E dimethylallyltransferase
   Aspulvinone E + 2 Dimethylallyl diphosphate ⇌ Aspulvinone H + 2 Diphosphate  (cytosol)
   Genes: A1SA_RS16190

9. 4-hydroxy-3-methylbut-2-enyl diphosphate reductase (NADP), reversible, EC 1.17.1.2
   1-hydroxy-2-methyl-2-(E)-butenyl 4-diphosphate + H+ + NADPH ⇌ Dimethylallyl diphosphate + H2O + NADP+  (cytosol)
   Genes: A1SA_RS14020 or WP_001166395.1

10. dimethylallyl-diphosphate:leachianone-G 2-dimethylallyltransferase
   Dimethylallyl diphosphate + Leachianone G ⇌ Diphosphate + Sophoraflavanone G  (cytosol)
   Genes: A1SA_RS15365

11. dimethylallyl-diphosphate:naringenin 8-dimethylallyltransferase
   Dimethylallyl diphosphate + Naringenin ⇌ Flavaprenin + Diphosphate  (cytosol)
   Genes: A1SA_RS16790

12. 1-hydroxy-2-methyl-2-(E)-butenyl 4-diphosphate reductase (ipdp), EC 1.17.1.2
   1-hydroxy-2-methyl-2-(E)-butenyl 4-diphosphate + H+ + NADH → H2O + Isopentenyl diphosphate + NAD+  (cytosol)
   Genes: WP_001166395.1 or A1SA_RS14020

13. geranylgeranyltranstransferase, EC 2.5.1.81
   2-trans,6-trans,10-trans-geranylgeranyl diphosphate(3-) + Isopentenyl diphosphate → all-trans-Pentaprenyl diphosphate + Diphosphate  (cytosol)
   Genes: A1SA_RS20455

14. trans-pentaprenyltranstransferase, EC 2.5.1.90
   Isopentenyl diphosphate + all-trans-Pentaprenyl diphosphate → all-trans-Hexaprenyl diphosphate + Diphosphate  (cytosol)
   Genes: A1SA_RS20455

15. trans-hexaprenyltranstransferase, EC 2.5.1.30
   all-trans-Hexaprenyl diphosphate + Isopentenyl diphosphate → all-trans-Heptaprenyl diphosphate + Diphosphate  (cytosol)
   Genes: A1SA_RS20455

16. all-trans-Heptaprenyltransferase, EC 2.5.1.90
   all-trans-Heptaprenyl diphosphate + Isopentenyl diphosphate → all-trans-Octaprenyl diphosphate + Diphosphate  (cytosol)
   Genes: A1SA_RS20455

17. prenyl transferase, EC 2.5.1.30
   Farnesyl diphosphate + 4 Isopentenyl diphosphate → all-trans-Heptaprenyl diphosphate + 4 Diphosphate  (cytosol)

18. isopentenyl-diphosphateNAD(P)+ oxidoreductase, EC 1.17.1.2
   1-hydroxy-2-methyl-2-(E)-butenyl 4-diphosphate + H+ + NADPH → H2O + Isopentenyl diphosphate + NADP+  (cytosol)
   Genes: WP_001166395.1 or A1SA_RS14020

19. S-prenyl-L-cysteine:oxygen oxidoreductase
   H2O + O2 + Prenyl-L-cysteine → L-cysteine + Hydrogen peroxide + Prenal  (cytosol)
   Genes: WP_001295196.1

20. solanesyl-diphosphate:4-hydroxybenzoate nonaprenyltransferase
   4-hydroxybenzoate + all-trans-Nonaprenyl diphosphate; solanesyl diphosphate ⇌ Nonaprenyl-4-hydroxybenzoate + Diphosphate  (cytosol)
   Genes: A1SA_RS16190

Genes: A1SA_RS07625, A1SA_RS16190, WP_001166395.1, A1SA_RS14020, A1SA_RS13320, WP_000811923.1, 1182658.3.1029.peg, A1SA_RS20455, A1SA_RS15365, A1SA_RS00375, A1SA_RS23030, WP_001219242.1, A1SA_RS23025, WP_000246138.1, A1SA_RS16790, WP_001295196.1